Transport, Outer Membrane in an organism or community that the file does not name
Subsystem of SRR9206317.asm1 (Gibbons-Lab/2021_microbiome_course_data), a genome-scale metabolic model of an organism or community that the file does not name. It holds 23 reactions and 7 genes.
The model file names no subsystems; reactions are grouped by the subsystem or pathway that their identifiers have in BiGG, VMH, KEGG or MetaCyc, so a group may be only a fragment of its pathway.

1. 1,4-alpha-D-glucan transport via diffusion (extracellular to periplasm) irreversible, EC 2.4.1.161
   1,4-alpha-D-glucan [extracellular space] => 1,4-alpha-D-glucan [periplasm]

2. Ampicilin transport  extracellular
   Ampicillin [extracellular space] <=> Ampicillin [periplasm]

3. L Carnosine transport via diffusion  extracellular to periplasm
   L-Carnosine [extracellular space] <=> L-Carnosine [periplasm]

4. Chloramphenicol transport via TolC system
   Chloramphenicol [periplasm] + H+ [periplasm] => Chloramphenicol [extracellular space] + H+ [cytosol]
   Genes: k141_33_67 or (k141_26_71 and k141_43_47) or (k141_26_71 and k141_43_45 and k141_59_120)

5. Deoxyadenosine transport via diffusion (extracellular to periplasm)
   Deoxyadenosine [extracellular space] <=> Deoxyadenosine [periplasm]

6. Deoxycytidine transport via diffusion (extracellular to periplasm)
   Deoxycytidine [extracellular space] <=> Deoxycytidine [periplasm]

7. Doxorubicin transport via TolC system
   Doxorubicin [periplasm] + H+ [periplasm] => Doxorubicin [extracellular space] + H+ [cytosol]
   Genes: k141_26_71 and k141_43_47

8. Deoxyuridine transport via diffusion (extracellular to periplasm)
   Deoxyuridine [extracellular space] <=> Deoxyuridine [periplasm]

9. Ferric-dicitrate transport via ton system (extracellular)
   Fe(III)dicitrate [extracellular space] + H+ [periplasm] => Fe(III)dicitrate [periplasm] + H+ [cytosol]
   Genes: k141_38_130

10. Fe-enterobactin transport via ton system (extracellular)
   Fe-enterobactin [extracellular space] + H+ [periplasm] => Fe-enterobactin [periplasm] + H+ [cytosol]
   Genes: k141_38_130

11. Fusidic acid transport via TolC system
   Fusidic acid [periplasm] + H+ [periplasm] => Fusidic acid [extracellular space] + H+ [cytosol]
   Genes: k141_26_71 and k141_43_47

12. Inosine transport via diffusion (extracellular to periplasm)
   Inosine [extracellular space] <=> Inosine [periplasm]

13. M xylene  outer membrane porin transport
   M-Xylene [extracellular space] <=> M-Xylene [periplasm]

14. Heme ton dependend transport system  extracellular to periplasm
   H+ [periplasm] + Protoheme [extracellular space] => H+ [cytosol] + Protoheme [periplasm]
   Genes: k141_6_29

15. Pentanoate transport via diffusion (extracellular to periplasm)
   Pentanoate [extracellular space] <=> Pentanoate [periplasm]

16. P xylene  outer membrane porin transport
   P-methyltoluene [extracellular space] <=> P-methyltoluene [periplasm]

17. R 3 Hydroxy acid transport diffusion C50  extracellular to periplasm
   3 Hydroxypentanoic acid [periplasm] <=> 3 Hydroxypentanoic acid [extracellular space]

18. Salmochelin S4 Fe III transport via ton system extracellular
   H+ [periplasm] + Salmochelin-S4-Fe-III [extracellular space] => H+ [cytosol] + Salmochelin-S4-Fe-III [periplasm]
   Genes: k141_6_29

19. Trinitrotoluene transport via diffusion  extracellular to periplasm  irreversible
   2 4 6 Trinitrotoluene [extracellular space] => 2 4 6 Trinitrotoluene [periplasm]

20. Toluene  outer membrane porin transport
   Toluene [extracellular space] <=> Toluene [periplasm]

21. Tetracycline transport via TolC system
   H+ [periplasm] + Tetracycline [periplasm] => H+ [cytosol] + Tetracycline [extracellular space]
   Genes: k141_33_67 or (k141_26_71 and k141_43_47) or (k141_26_71 and k141_43_45 and k141_59_120)

22. Novobiocin transport via diffusion (extracellular to periplasm)
   Novobiocin [extracellular space] <=> Novobiocin [periplasm]
   Genes: none (spontaneous)

23. Novobiocin transport via TolC system
   H+ [periplasm] + Novobiocin [periplasm] => H+ [cytosol] + Novobiocin [extracellular space]
   Genes: k141_26_71 and k141_43_47